Pathway: Biosynthesis of secondary metabolites - Microbispora hainanensis (part 1 of 3)
KEGG pathway mhai01110
Organism: Microbispora hainanensis (Prokaryotes > Bacteria > Actinomycetota > Microbispora)
Derived from the reference map by orthology, which does not show that the pathway is active here.
Class: Pathway map

Valine/isoleucine biosynthesis, pyruvate => valine / 2-oxobutanoate => isoleucine (module M00019, complete in this genome):
1) Pyruvate <=> (S)-2-Acetolactate. (S)-2-Acetolactate + CO2 <=> 2 Pyruvate (R00226, EC 2.2.1.6). Catalysed by acetolactate synthase I/II/III large subunit: OHB01_02925, OHB01_38275; acetolactate synthase I/III small subunit: ilvN (OHB01_02920).
2) (S)-2-Acetolactate <=> 3-Hydroxy-3-methyl-2-oxobutanoic acid (R05071, EC 1.1.1.86). Catalysed by ketol-acid reductoisomerase: ilvC (OHB01_02915).
3) 3-Hydroxy-3-methyl-2-oxobutanoic acid <=> (R)-2,3-Dihydroxy-3-methylbutanoate. (R)-2,3-Dihydroxy-3-methylbutanoate + NADP+ <=> 3-Hydroxy-3-methyl-2-oxobutanoic acid + NADPH + H+ (R04440, EC 1.1.1.86). Catalysed by ketol-acid reductoisomerase: ilvC.
- Alternative to steps 2-3: (S)-2-Acetolactate => (R)-2,3-Dihydroxy-3-methylbutanoate. (R)-2,3-Dihydroxy-3-methylbutanoate + NADP+ <=> (S)-2-Acetolactate + NADPH + H+ (R04439, EC 1.1.1.86). Catalysed by ketol-acid reductoisomerase: ilvC.
4) (R)-2,3-Dihydroxy-3-methylbutanoate <=> 3-Methyl-2-oxobutanoic acid. (R)-2,3-Dihydroxy-3-methylbutanoate <=> 3-Methyl-2-oxobutanoic acid + H2O (R04441, EC 4.2.1.9). Catalysed by dihydroxy-acid dehydratase: ilvD (OHB01_00205).
5) 3-Methyl-2-oxobutanoic acid <=> L-Valine. L-Valine + 2-Oxoglutarate <=> 3-Methyl-2-oxobutanoic acid + L-Glutamate (R01214, EC 2.6.1.42). Catalysed by branched-chain amino acid aminotransferase: OHB01_02870, OHB01_35940.
6) New starting compound: 2-Oxobutanoate <=> (S)-2-Aceto-2-hydroxybutanoate. Pyruvate + 2-Oxobutanoate <=> (S)-2-Aceto-2-hydroxybutanoate + CO2 (R08648, EC 2.2.1.6). Catalysed by acetolactate synthase I/II/III large subunit: OHB01_02925, OHB01_38275; acetolactate synthase I/III small subunit: ilvN.
7) (S)-2-Aceto-2-hydroxybutanoate <=> (R)-3-Hydroxy-3-methyl-2-oxopentanoate (R05069, EC 1.1.1.86). Catalysed by ketol-acid reductoisomerase: ilvC.
8) (R)-3-Hydroxy-3-methyl-2-oxopentanoate <=> (R)-2,3-Dihydroxy-3-methylpentanoate. (R)-2,3-Dihydroxy-3-methylpentanoate + NADP+ <=> (R)-3-Hydroxy-3-methyl-2-oxopentanoate + NADPH + H+ (R05068, EC 1.1.1.86). Catalysed by ketol-acid reductoisomerase: ilvC.
9) (R)-2,3-Dihydroxy-3-methylpentanoate <=> (S)-3-Methyl-2-oxopentanoic acid. (R)-2,3-Dihydroxy-3-methylpentanoate <=> (S)-3-Methyl-2-oxopentanoic acid + H2O (R05070, EC 4.2.1.9). Catalysed by dihydroxy-acid dehydratase: ilvD.
10) (S)-3-Methyl-2-oxopentanoic acid <=> L-Isoleucine. L-Isoleucine + 2-Oxoglutarate <=> (S)-3-Methyl-2-oxopentanoic acid + L-Glutamate (R02199, EC 2.6.1.42). Catalysed by branched-chain amino acid aminotransferase: OHB01_02870, OHB01_35940.

Histidine biosynthesis, PRPP => histidine (module M00026, complete in this genome):
1) 5-Phospho-alpha-D-ribose 1-diphosphate <=> 1-(5-Phospho-D-ribosyl)-ATP. 1-(5-Phospho-D-ribosyl)-ATP + Diphosphate <=> ATP + 5-Phospho-alpha-D-ribose 1-diphosphate (R01071, EC 2.4.2.17). Catalysed by ATP phosphoribosyltransferase: hisG (OHB01_34500).
2) 1-(5-Phospho-D-ribosyl)-ATP <=> Phosphoribosyl-AMP. 1-(5-Phospho-D-ribosyl)-ATP + H2O <=> Phosphoribosyl-AMP + Diphosphate (R04035, EC 3.6.1.31). Catalysed by phosphoribosyl-ATP pyrophosphohydrolase: OHB01_34505.
3) Phosphoribosyl-AMP <=> 5-(5-Phospho-D-ribosylaminoformimino)-1-(5-phosphoribosyl)-imidazole-4-carboxamide. Phosphoribosyl-AMP + H2O <=> 5-(5-Phospho-D-ribosylaminoformimino)-1-(5-phosphoribosyl)-imidazole-4-carboxamide (R04037, EC 3.5.4.19). Catalysed by phosphoribosyl-AMP cyclohydrolase: hisI (OHB01_24590).
4) 5-(5-Phospho-D-ribosylaminoformimino)-1-(5-phosphoribosyl)-imidazole-4-carboxamide <=> N-(5'-Phospho-D-1'-ribulosylformimino)-5-amino-1-(5''-phospho-D-ribosyl)-4-imidazolecarboxamide (R04640, EC 5.3.1.16). Catalysed by phosphoribosyl isomerase A: priA (OHB01_24505).
5) N-(5'-Phospho-D-1'-ribulosylformimino)-5-amino-1-(5''-phospho-D-ribosyl)-4-imidazolecarboxamide <=> D-erythro-1-(Imidazol-4-yl)glycerol 3-phosphate. N-(5'-Phospho-D-1'-ribulosylformimino)-5-amino-1-(5''-phospho-D-ribosyl)-4-imidazolecarboxamide + L-Glutamine <=> D-erythro-1-(Imidazol-4-yl)glycerol 3-phosphate + 1-(5'-Phosphoribosyl)-5-amino-4-imidazolecarboxamide + L-Glutamate (R04558, EC 4.3.2.10). Catalysed by imidazole glycerol-phosphate synthase subunit HisF: hisF (OHB01_24515); imidazole glycerol-phosphate synthase subunit HisH: hisH (OHB01_24495).
6) D-erythro-1-(Imidazol-4-yl)glycerol 3-phosphate <=> 3-(Imidazol-4-yl)-2-oxopropyl phosphate. D-erythro-1-(Imidazol-4-yl)glycerol 3-phosphate <=> 3-(Imidazol-4-yl)-2-oxopropyl phosphate + H2O (R03457, EC 4.2.1.19). Catalysed by imidazoleglycerol-phosphate dehydratase: hisB (OHB01_24485).
7) 3-(Imidazol-4-yl)-2-oxopropyl phosphate <=> L-Histidinol phosphate. L-Histidinol phosphate + 2-Oxoglutarate <=> 3-(Imidazol-4-yl)-2-oxopropyl phosphate + L-Glutamate (R03243, EC 2.6.1.9). Catalysed by histidinol-phosphate aminotransferase: hisC (OHB01_12135), OHB01_24480.
8) L-Histidinol phosphate <=> L-Histidinol. L-Histidinol phosphate + H2O <=> L-Histidinol + Orthophosphate (R03013, EC 3.1.3.15). Catalysed by histidinol-phosphatase: hisN (OHB01_03830).
9) L-Histidinol <=> L-Histidinal. L-Histidinol + NAD+ <=> L-Histidinal + NADH + H+ (R03012, EC 1.1.1.23). Catalysed by histidinol dehydrogenase: hisD (OHB01_24475).
10) L-Histidinal <=> L-Histidine. L-Histidinal + H2O + NAD+ <=> L-Histidine + NADH + H+ (R01163, EC 1.1.1.23). Catalysed by histidinol dehydrogenase: hisD.

Riboflavin biosynthesis, plants and bacteria, GTP => riboflavin/FMN/FAD (module M00125, complete in this genome):
1) GTP <=> 2,5-Diamino-6-(5-phospho-D-ribosylamino)pyrimidin-4(3H)-one. GTP + 4 H2O <=> Formate + 2,5-Diamino-6-(5-phospho-D-ribosylamino)pyrimidin-4(3H)-one + 2 Orthophosphate (R00425, EC 3.5.4.25). Catalysed by 3,4-dihydroxy 2-butanone 4-phosphate synthase / GTP cyclohydrolase II: OHB01_24020.
2) 2,5-Diamino-6-(5-phospho-D-ribosylamino)pyrimidin-4(3H)-one <=> 5-Amino-6-(5'-phosphoribosylamino)uracil. 2,5-Diamino-6-(5-phospho-D-ribosylamino)pyrimidin-4(3H)-one + H2O <=> 5-Amino-6-(5'-phosphoribosylamino)uracil + Ammonia (R03459, EC 3.5.4.26). Catalysed by diaminohydroxyphosphoribosylaminopyrimidine deaminase / 5-amino-6-(5-phosphoribosylamino)uracil reductase: ribD (OHB01_24005).
3) 5-Amino-6-(5'-phosphoribosylamino)uracil <=> 5-Amino-6-(5'-phospho-D-ribitylamino)uracil. 5-Amino-6-(5'-phospho-D-ribitylamino)uracil + NADP+ <=> 5-Amino-6-(5'-phosphoribosylamino)uracil + NADPH + H+ (R03458, EC 1.1.1.193). Catalysed by diaminohydroxyphosphoribosylaminopyrimidine deaminase / 5-amino-6-(5-phosphoribosylamino)uracil reductase: ribD.
4) 5-Amino-6-(5'-phospho-D-ribitylamino)uracil <=> 5-Amino-6-(1-D-ribitylamino)uracil. 5-Amino-6-(5'-phospho-D-ribitylamino)uracil + H2O <=> 5-Amino-6-(1-D-ribitylamino)uracil + Orthophosphate (R07280, EC 3.1.3.104). Catalysed by FMN hydrolase / 5-amino-6-(5-phospho-D-ribitylamino)uracil phosphatase: OHB01_39570.
5) New starting compound: D-Ribulose 5-phosphate <=> L-3,4-Dihydroxybutan-2-one 4-phosphate. D-Ribulose 5-phosphate <=> L-3,4-Dihydroxybutan-2-one 4-phosphate + Formate (R07281, EC 4.1.99.12). Catalysed by 3,4-dihydroxy 2-butanone 4-phosphate synthase / GTP cyclohydrolase II: OHB01_24020.
6) 5-Amino-6-(1-D-ribitylamino)uracil + L-3,4-Dihydroxybutan-2-one 4-phosphate <=> 6,7-Dimethyl-8-(D-ribityl)lumazine. 5-Amino-6-(1-D-ribitylamino)uracil + L-3,4-Dihydroxybutan-2-one 4-phosphate <=> 6,7-Dimethyl-8-(D-ribityl)lumazine + 2 H2O + Orthophosphate (R04457, EC 2.5.1.78). Catalysed by 6,7-dimethyl-8-ribityllumazine synthase: ribH (OHB01_24025).
7) 6,7-Dimethyl-8-(D-ribityl)lumazine <=> Riboflavin. 2 6,7-Dimethyl-8-(D-ribityl)lumazine <=> Riboflavin + 5-Amino-6-(1-D-ribitylamino)uracil (R00066, EC 2.5.1.9). Catalysed by riboflavin synthase: OHB01_24010.
8) Riboflavin <=> FMN. ATP + Riboflavin <=> ADP + FMN (R00549, EC 2.7.1.26). Catalysed by riboflavin kinase / FMN adenylyltransferase: OHB01_21300.
9) FMN <=> FAD. ATP + FMN <=> Diphosphate + FAD (R00161, EC 2.7.7.2). Catalysed by riboflavin kinase / FMN adenylyltransferase: OHB01_21300.

Siroheme biosynthesis, glutamyl-tRNA => siroheme (module M00846, complete in this genome):
1) L-Glutamyl-tRNA(Glu) <=> (S)-4-Amino-5-oxopentanoate. L-Glutamyl-tRNA(Glu) + NADPH + H+ <=> (S)-4-Amino-5-oxopentanoate + tRNA(Glu) + NADP+ (R04109, EC 1.2.1.70). Catalysed by glutamyl-tRNA reductase: OHB01_13375.
2) (S)-4-Amino-5-oxopentanoate <=> 5-Aminolevulinate. 5-Aminolevulinate <=> (S)-4-Amino-5-oxopentanoate (R02272, EC 5.4.3.8). Catalysed by glutamate-1-semialdehyde 2,1-aminomutase: OHB01_01625, hemL (OHB01_13400), OHB01_33875.
3) 5-Aminolevulinate <=> Porphobilinogen. 2 5-Aminolevulinate <=> Porphobilinogen + 2 H2O (R00036, EC 4.2.1.24). Catalysed by porphobilinogen synthase: hemB (OHB01_13390).
4) Porphobilinogen <=> Hydroxymethylbilane. 4 Porphobilinogen + H2O <=> Hydroxymethylbilane + 4 Ammonia (R00084, EC 2.5.1.61). Catalysed by hydroxymethylbilane synthase: hemC (OHB01_13380).
5) Hydroxymethylbilane <=> Uroporphyrinogen III. Hydroxymethylbilane <=> Uroporphyrinogen III + H2O (R03165, EC 4.2.1.75). Catalysed by uroporphyrinogen-III synthase: OHB01_33990; uroporphyrinogen III methyltransferase / synthase: OHB01_13385.
6) Uroporphyrinogen III <=> Precorrin 2. 2 S-Adenosyl-L-methionine + Uroporphyrinogen III <=> 2 S-Adenosyl-L-homocysteine + Precorrin 2 (R03194, EC 2.1.1.107). Catalysed by uroporphyrin-III C-methyltransferase / precorrin-2 dehydrogenase / sirohydrochlorin ferrochelatase: cobA (OHB01_00335); uroporphyrinogen III methyltransferase / synthase: OHB01_13385.
7) Precorrin 2 <=> Sirohydrochlorin. Precorrin 2 + NAD+ <=> Sirohydrochlorin + NADH + H+ (R03947, EC 1.3.1.76). Catalysed by uroporphyrin-III C-methyltransferase / precorrin-2 dehydrogenase / sirohydrochlorin ferrochelatase: cobA.
8) Sirohydrochlorin <=> Siroheme. Siroheme + 2 H+ <=> Fe2+ + Sirohydrochlorin (R02864, EC 4.99.1.4). Catalysed by uroporphyrin-III C-methyltransferase / precorrin-2 dehydrogenase / sirohydrochlorin ferrochelatase: cobA.

Tryptophan biosynthesis, chorismate => tryptophan (module M00023, complete in this genome):
1) Chorismate <=> Anthranilate. Chorismate + Ammonia <=> Anthranilate + Pyruvate + H2O (R00985, EC 4.1.3.27). Catalysed by anthranilate synthase: OHB01_30450. Alternatively: Chorismate + L-Glutamine <=> Anthranilate + Pyruvate + L-Glutamate (R00986, EC 4.1.3.27). Catalysed by anthranilate synthase: OHB01_30450.
2) Anthranilate <=> N-(5-Phospho-D-ribosyl)anthranilate. N-(5-Phospho-D-ribosyl)anthranilate + Diphosphate <=> Anthranilate + 5-Phospho-alpha-D-ribose 1-diphosphate (R01073, EC 2.4.2.18). Catalysed by anthranilate phosphoribosyltransferase: trpD (OHB01_23540).
3) N-(5-Phospho-D-ribosyl)anthranilate <=> 1-(2-Carboxyphenylamino)-1-deoxy-D-ribulose 5-phosphate (R03509, EC 5.3.1.24). Catalysed by phosphoribosylanthranilate isomerase: OHB01_07075; phosphoribosyl isomerase A: priA.
4) 1-(2-Carboxyphenylamino)-1-deoxy-D-ribulose 5-phosphate <=> Indoleglycerol phosphate. 1-(2-Carboxyphenylamino)-1-deoxy-D-ribulose 5-phosphate <=> Indoleglycerol phosphate + CO2 + H2O (R03508, EC 4.1.1.48). Catalysed by indole-3-glycerol phosphate synthase: trpC (OHB01_24610).
5) Indoleglycerol phosphate <=> L-Tryptophan. L-Serine + Indoleglycerol phosphate <=> L-Tryptophan + D-Glyceraldehyde 3-phosphate + H2O (R02722, EC 4.2.1.20). Catalysed by tryptophan synthase alpha chain: trpA (OHB01_24620), trpA (OHB01_30020); tryptophan synthase beta chain: trpB (OHB01_24615), trpB (OHB01_30015); tryptophan synthase beta chain: OHB01_00090.

Glyoxylate cycle (module M00012, complete in this genome):
1) Acetyl-CoA + Oxaloacetate <=> Citrate. Citrate + CoA <=> Acetyl-CoA + H2O + Oxaloacetate (R00351, EC 2.3.3.1, 2.3.3.5). Catalysed by citrate synthase: OHB01_15745, OHB01_35500; 2-methylcitrate synthase: OHB01_16670.
2) Citrate <=> cis-Aconitate. Citrate <=> cis-Aconitate + H2O (R01325, EC 4.2.1.3). Catalysed by aconitate hydratase A / 2-methylisocitrate dehydratase: OHB01_37850.
3) cis-Aconitate <=> Isocitrate. Isocitrate <=> cis-Aconitate + H2O (R01900, EC 4.2.1.3). Catalysed by aconitate hydratase A / 2-methylisocitrate dehydratase: OHB01_37850.
4) Isocitrate <=> Glyoxylate. Isocitrate <=> Succinate + Glyoxylate (R00479, EC 4.1.3.1). Catalysed by isocitrate/methylisocitrate lyase: aceA (OHB01_27020).
5) Acetyl-CoA + Glyoxylate <=> (S)-Malate. (S)-Malate + CoA <=> Acetyl-CoA + H2O + Glyoxylate (R00472, EC 2.3.3.9). Catalysed by malate synthase: aceB (OHB01_21990).
6) (S)-Malate <=> Oxaloacetate. (S)-Malate + NAD+ <=> Oxaloacetate + NADH + H+ (R00342, EC 1.1.1.37). Catalysed by malate dehydrogenase: OHB01_01450.

Threonine biosynthesis, aspartate => homoserine => threonine (module M00018, complete in this genome):
1) L-Aspartate <=> 4-Phospho-L-aspartate. ATP + L-Aspartate <=> ADP + 4-Phospho-L-aspartate (R00480, EC 2.7.2.4). Catalysed by aspartate kinase: OHB01_09545.
2) 4-Phospho-L-aspartate <=> L-Aspartate 4-semialdehyde. L-Aspartate 4-semialdehyde + Orthophosphate + NADP+ <=> 4-Phospho-L-aspartate + NADPH + H+ (R02291, EC 1.2.1.11). Catalysed by aspartate-semialdehyde dehydrogenase: OHB01_09540.
3) L-Aspartate 4-semialdehyde <=> L-Homoserine. L-Homoserine + NAD+ <=> L-Aspartate 4-semialdehyde + NADH + H+ (R01773, EC 1.1.1.3). Catalysed by homoserine dehydrogenase: OHB01_19765. Alternatively: L-Homoserine + NADP+ <=> L-Aspartate 4-semialdehyde + NADPH + H+ (R01775, EC 1.1.1.3). Catalysed by homoserine dehydrogenase: OHB01_19765.
4) L-Homoserine <=> O-Phospho-L-homoserine. ATP + L-Homoserine <=> ADP + O-Phospho-L-homoserine (R01771, EC 2.7.1.39). Catalysed by homoserine kinase: thrB (OHB01_19825).
5) O-Phospho-L-homoserine <=> L-Threonine. O-Phospho-L-homoserine + H2O <=> L-Threonine + Orthophosphate (R01466, EC 4.2.3.1). Catalysed by threonine synthase: thrC (OHB01_06575), thrC (OHB01_19820).

Lycopene biosynthesis, geranylgeranyl-PP => lycopene (module M00097, complete in this genome):
1) Geranylgeranyl diphosphate <=> Prephytoene diphosphate. 2 Geranylgeranyl diphosphate <=> Diphosphate + Prephytoene diphosphate (R02065, EC 2.5.1.32). Catalysed by 15-cis-phytoene synthase: OHB01_28810, OHB01_35250.
2) Prephytoene diphosphate <=> 15-cis-Phytoene. Prephytoene diphosphate <=> Diphosphate + 15-cis-Phytoene (R04218, EC 2.5.1.32). Catalysed by 15-cis-phytoene synthase: OHB01_28810, OHB01_35250.
3) 15-cis-Phytoene <=> 15,9'-dicis-Phytofluene. Reaction R09653. No gene is listed for this step.
4) 15,9'-dicis-Phytofluene <=> 9,15,9'-tricis-zeta-Carotene. Reaction R09654. No gene is listed for this step.
5) 9,15,9'-tricis-zeta-Carotene <=> 9,9'-dicis-zeta-Carotene. Reaction R09655. No gene is listed for this step.
6) 9,9'-dicis-zeta-Carotene <=> 7,9,9'-tricis-Neurosporene. Reaction R09656. No gene is listed for this step.
7) 7,9,9'-tricis-Neurosporene <=> 7,9,7',9'-tetracis-Lycopene. Reaction R09658. No gene is listed for this step.
8) 7,9,7',9'-tetracis-Lycopene <=> Lycopene. Reaction R07512. No gene is listed for this step.
9) From the product of step 2: 15-cis-Phytoene <=> all-trans-Phytofluene. 15-cis-Phytoene + Acceptor <=> all-trans-Phytofluene + Reduced acceptor (R09692, EC 1.3.99.28, 1.3.99.29, 1.3.99.31). Catalysed by phytoene desaturase: crtI (OHB01_35245).
10) all-trans-Phytofluene <=> all-trans-zeta-Carotene. all-trans-Phytofluene + Acceptor <=> all-trans-zeta-Carotene + Reduced acceptor (R04787, EC 1.3.99.28, 1.3.99.29, 1.3.99.31). Catalysed by phytoene desaturase: crtI.
11) all-trans-zeta-Carotene <=> all-trans-Neurosporene. all-trans-zeta-Carotene + Reduced acceptor + Oxygen <=> all-trans-Neurosporene + 2 H2O + Acceptor (R04798, EC 1.3.99.26, 1.3.99.28, 1.3.99.31). Catalysed by phytoene desaturase: crtI.
12) all-trans-Neurosporene <=> Lycopene. all-trans-Neurosporene + Reduced acceptor + Oxygen <=> Lycopene + Acceptor + 2 H2O (R04800, EC 1.3.99.26, 1.3.99.31). Catalysed by phytoene desaturase: crtI.

Ornithine-ammonia cycle (module M00978, complete in this genome):
1) Ammonia <=> L-Glutamine. ATP + L-Glutamate + Ammonia <=> ADP + Orthophosphate + L-Glutamine (R00253, EC 6.3.1.2). Catalysed by glutamine synthetase: OHB01_14675, OHB01_20340, glnA (OHB01_23190), glnA (OHB01_23290), OHB01_32085.
2) L-Glutamine <=> Carbamoyl phosphate. 2 ATP + L-Glutamine + HCO3- + H2O <=> 2 ADP + Orthophosphate + L-Glutamate + Carbamoyl phosphate (R00575, EC 6.3.5.5). Catalysed by carbamoyl-phosphate synthase large subunit: carB (OHB01_23885); carbamoyl-phosphate synthase small subunit: carA (OHB01_23880).
3) Carbamoyl phosphate <=> L-Citrulline. Carbamoyl phosphate + L-Ornithine <=> Orthophosphate + L-Citrulline (R01398, EC 2.1.3.3). Catalysed by ornithine carbamoyltransferase: argF (OHB01_34935).
4) L-Citrulline <=> N-(L-Arginino)succinate. ATP + L-Citrulline + L-Aspartate <=> AMP + Diphosphate + N-(L-Arginino)succinate (R01954, EC 6.3.4.5). Catalysed by argininosuccinate synthase: argG (OHB01_10365).
5) N-(L-Arginino)succinate <=> L-Arginine. N-(L-Arginino)succinate <=> Fumarate + L-Arginine (R01086, EC 4.3.2.1). Catalysed by argininosuccinate lyase: argH (OHB01_34925).
6) L-Arginine <=> CO2 + Ammonia. L-Arginine + 2 H2O <=> L-Ornithine + CO2 + 2 Ammonia (R13308, EC 3.5.3.27). Catalysed by arginine dihydrolase: OHB01_22350.

Deferoxamine biosynthesis, lysine => deferoxamine E/B (module M01053, complete in this genome):
1) L-Lysine <=> Cadaverine. L-Lysine <=> Cadaverine + CO2 (R00462, EC 4.1.1.18). Catalysed by lysine decarboxylase: OHB01_10480.
2) Cadaverine => N-Hydroxycadaverine. Cadaverine + FADH2 + Oxygen <=> N-Hydroxycadaverine + FAD + H2O (R13598, EC 1.14.13.-). Catalysed by putrescine/cadaverine/1,3-diaminopropane N-hydroxylase: OHB01_10485.
3) N-Hydroxycadaverine => N1-Hydroxy-N1-succinylcadaverine. N-Hydroxycadaverine + Succinyl-CoA <=> N1-Hydroxy-N1-succinylcadaverine + CoA (R13599, EC 2.3.1.-). Catalysed by hydroxycadaverine acyltransferase: OHB01_10490.
4) N1-Hydroxy-N1-succinylcadaverine => Desferrioxamine G1. 3 N1-Hydroxy-N1-succinylcadaverine + ATP <=> Desferrioxamine G1 + Diphosphate + AMP + H2O (R13601, EC 6.3.2.-). Catalysed by desferrioxamine E synthetase: OHB01_10495.
5) Desferrioxamine G1 => Desferrioxamine E. Desferrioxamine G1 + ATP <=> Desferrioxamine E + Diphosphate + AMP (R13602, EC 2.3.1.-). Catalysed by desferrioxamine E synthetase: OHB01_10495.
6) From the product of step 2: N-Hydroxycadaverine => N-Hydroxy-N-acetylcadaverine. N-Hydroxycadaverine + Acetyl-CoA <=> N-Hydroxy-N-acetylcadaverine + CoA (R13600). Catalysed by hydroxycadaverine acyltransferase: OHB01_10490.
7) N-Hydroxy-N-acetylcadaverine + N1-Hydroxy-N1-succinylcadaverine => Deferoxamine. Reaction R13603. No gene is listed for this step.

Leucine biosynthesis, 2-oxoisovalerate => 2-oxoisocaproate (module M00432, complete in this genome):
1) 3-Methyl-2-oxobutanoic acid + Acetyl-CoA <=> alpha-Isopropylmalate. alpha-Isopropylmalate + CoA <=> Acetyl-CoA + 3-Methyl-2-oxobutanoic acid + H2O (R01213, EC 2.3.3.13). Catalysed by 2-isopropylmalate synthase: cimA (OHB01_02855), leuA (OHB01_07880), leuA (OHB01_22295), OHB01_30190.
2) alpha-Isopropylmalate <=> (2R,3S)-3-Isopropylmalate. alpha-Isopropylmalate <=> 2-Isopropylmaleate + H2O (R03968, EC 4.2.1.33). Catalysed by 3-isopropylmalate/(R)-2-methylmalate dehydratase large subunit: leuC (OHB01_02755); 3-isopropylmalate/(R)-2-methylmalate dehydratase small subunit: leuD (OHB01_02750). Then: (2R,3S)-3-Isopropylmalate <=> 2-Isopropylmaleate + H2O (R04001, EC 4.2.1.33). Catalysed by 3-isopropylmalate/(R)-2-methylmalate dehydratase large subunit: leuC; 3-isopropylmalate/(R)-2-methylmalate dehydratase small subunit: leuD.
3) (2R,3S)-3-Isopropylmalate => 4-Methyl-2-oxopentanoate. (2R,3S)-3-Isopropylmalate + NAD+ <=> (2S)-2-Isopropyl-3-oxosuccinate + NADH + H+ (R04426, EC 1.1.1.85). Catalysed by 3-isopropylmalate dehydrogenase: OHB01_02875. Then: 4-Methyl-2-oxopentanoate + CO2 <=> (2S)-2-Isopropyl-3-oxosuccinate (R01652). Non-enzymatic.

dTDP-L-Rha biosynthesis, Glc-1P => dTDP-L-Rha (module M00793, complete in this genome):
1) D-Glucose 1-phosphate <=> dTDP-glucose. dTTP + D-Glucose 1-phosphate <=> Diphosphate + dTDP-glucose (R02328, EC 2.7.7.24). Catalysed by glucose-1-phosphate thymidylyltransferase: OHB01_14030.
2) dTDP-glucose <=> dTDP-4-oxo-6-deoxy-D-glucose. dTDP-glucose <=> dTDP-4-oxo-6-deoxy-D-glucose + H2O (R06513, EC 4.2.1.46). Catalysed by dTDP-glucose 4,6-dehydratase: OHB01_01245, rfbB (OHB01_14035).
3) dTDP-4-oxo-6-deoxy-D-glucose <=> dTDP-4-dehydro-beta-L-rhamnose (R06514, EC 5.1.3.13). Catalysed by dTDP-4-dehydrorhamnose 3,5-epimerase: rfbC (OHB01_14095).
4) dTDP-4-dehydro-beta-L-rhamnose <=> dTDP-L-rhamnose. dTDP-L-rhamnose + NADP+ <=> dTDP-4-dehydro-beta-L-rhamnose + NADPH + H+ (R02777, EC 1.1.1.133). Catalysed by dTDP-4-dehydrorhamnose reductase: rfbD (OHB01_14040), OHB01_15000.

C10-C20 isoprenoid biosynthesis, bacteria (module M00364, complete in this genome):
1) Dimethylallyl diphosphate + Isopentenyl diphosphate <=> Geranyl diphosphate. Dimethylallyl diphosphate + Isopentenyl diphosphate <=> Diphosphate + Geranyl diphosphate (R01658, EC 2.5.1.1). Catalysed by geranylgeranyl diphosphate synthase, type I: OHB01_00745, OHB01_23815, OHB01_28715.
2) Geranyl diphosphate + Isopentenyl diphosphate <=> trans,trans-Farnesyl diphosphate. Geranyl diphosphate + Isopentenyl diphosphate <=> Diphosphate + trans,trans-Farnesyl diphosphate (R02003, EC 2.5.1.10). Catalysed by geranylgeranyl diphosphate synthase, type I: OHB01_00745, OHB01_23815, OHB01_28715.
3) trans,trans-Farnesyl diphosphate + Isopentenyl diphosphate <=> Geranylgeranyl diphosphate. trans,trans-Farnesyl diphosphate + Isopentenyl diphosphate <=> Diphosphate + Geranylgeranyl diphosphate (R02061, EC 2.5.1.29). Catalysed by geranylgeranyl diphosphate synthase, type I: OHB01_00745, OHB01_23815, OHB01_28715.

Heme biosynthesis, plants and bacteria, glutamate => heme (module M00121, partly present):
1) L-Glutamate <=> L-Glutamyl-tRNA(Glu). tRNA(Glu) + L-Glutamate + ATP <=> L-Glutamyl-tRNA(Glu) + Diphosphate + AMP (R05578, EC 6.1.1.17). Catalysed by glutamyl-tRNA synthetase: gltX (OHB01_02815).
2) L-Glutamyl-tRNA(Glu) <=> (S)-4-Amino-5-oxopentanoate. Reaction R04109 (OHB01_13375), as in step 1 of module M00846.
3) (S)-4-Amino-5-oxopentanoate <=> 5-Aminolevulinate. Reaction R02272 (OHB01_01625, hemL, OHB01_33875), as in step 2 of module M00846.
4) 5-Aminolevulinate <=> Porphobilinogen. Reaction R00036 (hemB), as in step 3 of module M00846.
5) Porphobilinogen <=> Hydroxymethylbilane. Reaction R00084 (hemC), as in step 4 of module M00846.
6) Hydroxymethylbilane <=> Uroporphyrinogen III. Reaction R03165 (OHB01_33990, OHB01_13385), as in step 5 of module M00846.
7) Uroporphyrinogen III <=> Coproporphyrinogen III. Uroporphyrinogen III <=> Coproporphyrinogen III + 4 CO2 (R03197, EC 4.1.1.37). Catalysed by uroporphyrinogen decarboxylase: hemE (OHB01_37740).
8) Coproporphyrinogen III <=> Protoporphyrinogen IX. Reaction R03220 or R06895. No gene is listed for this step.
9) Protoporphyrinogen IX <=> Protoporphyrin. Protoporphyrinogen IX + 3 Oxygen <=> Protoporphyrin + 3 Hydrogen peroxide (R03222, EC 1.3.3.4). Catalysed by protoporphyrinogen/coproporphyrinogen III oxidase: hemG (OHB01_37685).
10) Protoporphyrin <=> Heme. Protoporphyrin + Fe2+ <=> Heme + 2 H+ (R00310, EC 4.98.1.1). Catalysed by protoporphyrin/coproporphyrin ferrochelatase: OHB01_38070.

C5 isoprenoid biosynthesis, non-mevalonate pathway (module M00096, partly present):
1) D-Glyceraldehyde 3-phosphate + Pyruvate <=> 1-Deoxy-D-xylulose 5-phosphate. Pyruvate + D-Glyceraldehyde 3-phosphate <=> 1-Deoxy-D-xylulose 5-phosphate + CO2 (R05636, EC 2.2.1.7). Catalysed by 1-deoxy-D-xylulose-5-phosphate synthase: dxs (OHB01_37805).
2) 1-Deoxy-D-xylulose 5-phosphate <=> 2-C-Methyl-D-erythritol 4-phosphate. 2-C-Methyl-D-erythritol 4-phosphate + NADP+ <=> 1-Deoxy-D-xylulose 5-phosphate + NADPH + H+ (R05688, EC 1.1.1.267). Catalysed by 1-deoxy-D-xylulose-5-phosphate reductoisomerase: dxr (OHB01_21065).
3) 2-C-Methyl-D-erythritol 4-phosphate <=> 4-(Cytidine 5'-diphospho)-2-C-methyl-D-erythritol. Reaction R05633. No gene is listed for this step.
4) 4-(Cytidine 5'-diphospho)-2-C-methyl-D-erythritol <=> 2-Phospho-4-(cytidine 5'-diphospho)-2-C-methyl-D-erythritol. 4-(Cytidine 5'-diphospho)-2-C-methyl-D-erythritol + ATP <=> 2-Phospho-4-(cytidine 5'-diphospho)-2-C-methyl-D-erythritol + ADP (R05634, EC 2.7.1.148). Catalysed by 4-diphosphocytidyl-2-C-methyl-D-erythritol kinase: OHB01_05550.
5) 2-Phospho-4-(cytidine 5'-diphospho)-2-C-methyl-D-erythritol <=> 2-C-Methyl-D-erythritol 2,4-cyclodiphosphate. 2-Phospho-4-(cytidine 5'-diphospho)-2-C-methyl-D-erythritol <=> 2-C-Methyl-D-erythritol 2,4-cyclodiphosphate + CMP (R05637, EC 4.6.1.12). Catalysed by 2-C-methyl-D-erythritol 2,4-cyclodiphosphate synthase: ispF (OHB01_15500).
6) 2-C-Methyl-D-erythritol 2,4-cyclodiphosphate <=> 1-Hydroxy-2-methyl-2-butenyl 4-diphosphate. 2-C-Methyl-D-erythritol 2,4-cyclodiphosphate + 2 Reduced ferredoxin <=> 1-Hydroxy-2-methyl-2-butenyl 4-diphosphate + H2O + 2 Oxidized ferredoxin (R08689, EC 1.17.7.1). Catalysed by (E)-4-hydroxy-3-methylbut-2-enyl-diphosphate synthase: ispG (OHB01_21075). Alternatively: 1-Hydroxy-2-methyl-2-butenyl 4-diphosphate + H2O + Oxidized flavodoxin <=> 2-C-Methyl-D-erythritol 2,4-cyclodiphosphate + Reduced flavodoxin (R10859, EC 1.17.7.3). Catalysed by (E)-4-hydroxy-3-methylbut-2-enyl-diphosphate synthase: ispG.
7) 1-Hydroxy-2-methyl-2-butenyl 4-diphosphate <=> Isopentenyl diphosphate. 1-Hydroxy-2-methyl-2-butenyl 4-diphosphate + 2 Reduced ferredoxin + 2 H+ <=> Isopentenyl diphosphate + 2 Oxidized ferredoxin + H2O (R05884, EC 1.17.7.4). Catalysed by 4-hydroxy-3-methylbut-2-en-1-yl diphosphate reductase: OHB01_04780, ispH (OHB01_28795).
8) Isopentenyl diphosphate <=> Dimethylallyl diphosphate (R01123, EC 5.3.3.2). Catalysed by isopentenyl-diphosphate Delta-isomerase: idi (OHB01_09830).

Lysine biosynthesis, DAP aminotransferase pathway, aspartate => lysine (module M00527, partly present):
1) L-Aspartate <=> 4-Phospho-L-aspartate. Reaction R00480 (OHB01_09545), as in step 1 of module M00018.
2) 4-Phospho-L-aspartate <=> L-Aspartate 4-semialdehyde. Reaction R02291 (OHB01_09540), as in step 2 of module M00018.
3) L-Aspartate 4-semialdehyde <=> (2S,4S)-4-Hydroxy-2,3,4,5-tetrahydrodipicolinate. L-Aspartate 4-semialdehyde + Pyruvate <=> (2S,4S)-4-Hydroxy-2,3,4,5-tetrahydrodipicolinate + H2O (R10147, EC 4.3.3.7). Catalysed by 4-hydroxy-tetrahydrodipicolinate synthase: OHB01_18655, OHB01_21395, dapA (OHB01_21475).
4) (2S,4S)-4-Hydroxy-2,3,4,5-tetrahydrodipicolinate <=> 2,3,4,5-Tetrahydrodipicolinate. 2,3,4,5-Tetrahydrodipicolinate + NAD+ + H2O <=> (2S,4S)-4-Hydroxy-2,3,4,5-tetrahydrodipicolinate + NADH + H+ (R04198, EC 1.17.1.8). Catalysed by 4-hydroxy-tetrahydrodipicolinate reductase: dapB (OHB01_21320). Alternatively: 2,3,4,5-Tetrahydrodipicolinate + NADP+ + H2O <=> (2S,4S)-4-Hydroxy-2,3,4,5-tetrahydrodipicolinate + NADPH + H+ (R04199, EC 1.17.1.8). Catalysed by 4-hydroxy-tetrahydrodipicolinate reductase: dapB.
5) 2,3,4,5-Tetrahydrodipicolinate <=> LL-2,6-Diaminoheptanedioate. Reaction R07613. No gene is listed for this step.
6) LL-2,6-Diaminoheptanedioate <=> meso-2,6-Diaminoheptanedioate (R02735, EC 5.1.1.7). Catalysed by diaminopimelate epimerase: dapF (OHB01_21875).
7) meso-2,6-Diaminoheptanedioate <=> L-Lysine. meso-2,6-Diaminoheptanedioate <=> L-Lysine + CO2 (R00451, EC 4.1.1.20). Catalysed by diaminopimelate decarboxylase: OHB01_01340, OHB01_04155, lysA (OHB01_19760), lysA (OHB01_32755).

Menaquinone biosynthesis, chorismate (+ polyprenyl-PP) => menaquinol (module M00116, partly present):
1) Chorismate <=> Isochorismate (R01717, EC 5.4.4.2). Catalysed by menaquinone-specific isochorismate synthase: OHB01_30205.
2) Isochorismate <=> 2-Succinyl-5-enolpyruvyl-6-hydroxy-3-cyclohexene-1-carboxylate. Isochorismate + 2-Oxoglutarate <=> 2-Succinyl-5-enolpyruvyl-6-hydroxy-3-cyclohexene-1-carboxylate + CO2 (R08165, EC 2.2.1.9). Catalysed by 2-succinyl-5-enolpyruvyl-6-hydroxy-3-cyclohexene-1-carboxylate synthase: menD (OHB01_30245).
3) 2-Succinyl-5-enolpyruvyl-6-hydroxy-3-cyclohexene-1-carboxylate <=> (1R,6R)-6-Hydroxy-2-succinylcyclohexa-2,4-diene-1-carboxylate. Reaction R08166. No gene is listed for this step.
4) (1R,6R)-6-Hydroxy-2-succinylcyclohexa-2,4-diene-1-carboxylate <=> 2-Succinylbenzoate. 2-Succinylbenzoate + H2O <=> (1R,6R)-6-Hydroxy-2-succinylcyclohexa-2,4-diene-1-carboxylate (R04031, EC 4.2.1.113). Catalysed by o-succinylbenzoate synthase: menC (OHB01_34795), OHB01_37085.
5) 2-Succinylbenzoate <=> 2-Succinylbenzoyl-CoA. ATP + 2-Succinylbenzoate + CoA <=> AMP + Diphosphate + 2-Succinylbenzoyl-CoA (R04030, EC 6.2.1.26). Catalysed by o-succinylbenzoate---CoA ligase: OHB01_30255.
6) 2-Succinylbenzoyl-CoA <=> 1,4-Dihydroxy-2-naphthoyl-CoA. 2-Succinylbenzoyl-CoA <=> 1,4-Dihydroxy-2-naphthoyl-CoA + H2O (R07263, EC 4.1.3.36). Catalysed by naphthoate synthase: menB (OHB01_30250), OHB01_31675.
7) 1,4-Dihydroxy-2-naphthoyl-CoA <=> 1,4-Dihydroxy-2-naphthoate. Reaction R07262. No gene is listed for this step.
8) 1,4-Dihydroxy-2-naphthoate + all-trans-Polyprenyl diphosphate <=> Demethylmenaquinol. all-trans-Polyprenyl diphosphate + 1,4-Dihydroxy-2-naphthoate <=> Demethylmenaquinol + Diphosphate + CO2 (R10757, EC 2.5.1.74). Catalysed by 1,4-dihydroxy-2-naphthoate polyprenyltransferase: OHB01_21340.
9) Demethylmenaquinol <=> Menaquinol. Demethylmenaquinol + S-Adenosyl-L-methionine <=> Menaquinol + S-Adenosyl-L-homocysteine (R09736, EC 2.1.1.163). Catalysed by demethylmenaquinone methyltransferase / 2-methoxy-6-polyprenyl-1,4-benzoquinol methylase: OHB01_13475.

Pyocyanine biosynthesis, chorismate => pyocyanine (module M00835, partly present):
1) Chorismate <=> 2-Amino-2-deoxyisochorismate. 2-Amino-2-deoxyisochorismate + L-Glutamate <=> Chorismate + L-Glutamine (R08956, EC 2.6.1.86). Catalysed by 2-amino-4-deoxychorismate synthase: OHB01_22670.
2) 2-Amino-2-deoxyisochorismate <=> (5S,6S)-6-Amino-5-hydroxycyclohexa-1,3-diene-1-carboxylate. 2-Amino-2-deoxyisochorismate + H2O <=> (5S,6S)-6-Amino-5-hydroxycyclohexa-1,3-diene-1-carboxylate + Pyruvate (R11463, EC 3.3.2.15). Catalysed by trans-2,3-dihydro-3-hydroxyanthranilic acid synthase: OHB01_22665.
3) (5S,6S)-6-Amino-5-hydroxycyclohexa-1,3-diene-1-carboxylate <=> (1R,6S)-6-Amino-5-oxocyclohex-2-ene-1-carboxylate (R09707, EC 5.3.3.17). Catalysed by trans-2,3-dihydro-3-hydroxyanthranilate isomerase: OHB01_22675.
4) (1R,6S)-6-Amino-5-oxocyclohex-2-ene-1-carboxylate <=> (1R,5aS,6R)-4a-Hydroxy-1,4,4a,5,5a,6,9,10a-octahydrophenazine-1,6-dicarboxylate. 2 (1R,6S)-6-Amino-5-oxocyclohex-2-ene-1-carboxylate <=> (1R,5aS,6R)-4a-Hydroxy-1,4,4a,5,5a,6,9,10a-octahydrophenazine-1,6-dicarboxylate + H2O (R11568). Catalysed by phenazine biosynthesis protein: OHB01_22655.
5) (1R,5aS,6R)-4a-Hydroxy-1,4,4a,5,5a,6,9,10a-octahydrophenazine-1,6-dicarboxylate <=> (1R,6R)-1,4,5,5a,6,9-Hexahydrophenazine-1,6-dicarboxylate. (1R,5aS,6R)-4a-Hydroxy-1,4,4a,5,5a,6,9,10a-octahydrophenazine-1,6-dicarboxylate <=> (1R,6R)-1,4,5,5a,6,9-Hexahydrophenazine-1,6-dicarboxylate + H2O (R11569). Catalysed by phenazine biosynthesis protein: OHB01_22655.
6) (1R,6R)-1,4,5,5a,6,9-Hexahydrophenazine-1,6-dicarboxylate => (1R,10aS)-1,4,10,10a-Tetrahydrophenazine-1-carboxylate. (1R,6R)-1,4,5,5a,6,9-Hexahydrophenazine-1,6-dicarboxylate + Oxygen <=> (1R,10aS)-1,4,10,10a-Tetrahydrophenazine-1-carboxylate + Hydrogen peroxide + CO2 (R11570). Non-enzymatic.
7) (1R,10aS)-1,4,10,10a-Tetrahydrophenazine-1-carboxylate <=> (10aS)-10,10a-Dihydrophenazine-1-carboxylate. (1R,10aS)-1,4,10,10a-Tetrahydrophenazine-1-carboxylate + Oxygen <=> (10aS)-10,10a-Dihydrophenazine-1-carboxylate + Hydrogen peroxide (R11491, EC 1.10.3.16). Catalysed by dihydrophenazinedicarboxylate synthase: phzG (OHB01_22680).
8) (10aS)-10,10a-Dihydrophenazine-1-carboxylate <=> 5,10-Dihydrophenazine-1-carboxylate (R11576). Non-enzymatic.
9) 5,10-Dihydrophenazine-1-carboxylate => Phenazine-1-carboxylate. 5,10-Dihydrophenazine-1-carboxylate + Oxygen <=> Phenazine-1-carboxylate + Hydrogen peroxide (R11577). Non-enzymatic.
10) Phenazine-1-carboxylate <=> 5-Methylphenazine-1-carboxylate. Reaction R11533. No gene is listed for this step.
11) 5-Methylphenazine-1-carboxylate <=> Pyocyanine. 5-Methylphenazine-1-carboxylate + NADH + Oxygen <=> Pyocyanine + NAD+ + CO2 + H2O (R11346, EC 1.14.13.218). Catalysed by 5-methylphenazine-1-carboxylate 1-monooxygenase: OHB01_22695, OHB01_30820.
